BC07_35 (blhansen/GEM_method_review): Tyrosine metabolism
Organism: an organism or community that the file does not name
11 reactions and 7 genes.
The model file names no subsystems; reactions are grouped by the subsystem or pathway that their identifiers have in BiGG, VMH, KEGG or MetaCyc, so a group may be only a fragment of its pathway.

1. 4-Hydroxyphenylpyruvate:oxygen oxidoreductase, EC 1.13.11.27
   3-(4-hydroxyphenyl)pyruvate + dioxygen -> CO2 + homogentisate  (cytoplasm)
   Genes: HGNC:5147

2. Homogentisate:oxygen 1,2-oxidoreductase (decyclizing), EC 1.13.11.5
   homogentisate + dioxygen -> 4-maleylacetoacetate + H+  (cytoplasm)
   Genes: HGNC:4892

3. maleylacetoacetate isomerase, EC 5.2.1.2
   4-maleylacetoacetate -> 4-fumarylacetoacetate(2-)  (cytoplasm)
   Genes: HGNC:4643 or HGNC:4643 or HGNC:4643

4. fumarylacetoacetase, EC 3.7.1.2
   4-fumarylacetoacetate(2-) + H2O -> acetoacetate + fumarate(2-) + H+  (cytoplasm)
   Genes: HGNC:3579

5. Hydrogen peroxide synthesis (NADPH dependent), EC 1.6.3.1
   H+ + NADPH(4-) + dioxygen -> hydrogen peroxide + NADP(3-)  (cytoplasm)
   Genes: HGNC:13273 or HGNC:3062

6. RE1916
   L-dopaquinone + glutathionate(1-) <-> 5-S-glutathionyl-L-DOPA  (peroxisome)
   Genes: HGNC:16906

7. RE2296
   dopamine o-quinone + glutathionate(1-) <-> 5-S-glutathionyl-dopamine  (peroxisome)
   Genes: HGNC:16906

8. RE2522
   adrenochrome + glutathionate(1-) <-> 5-S-glutathionyl-adrenochrome hydroquinone  (peroxisome)
   Genes: HGNC:16906

9. RE2523
   noradrenochrome + glutathionate(1-) <-> 5-S-glutathionyl-noradrenochrome hydroquinone  (peroxisome)
   Genes: HGNC:16906

10. RE2524
   L-dopachromate + glutathionate(1-) <-> 5-S-glutathionyl-dopachrome hydroquinone  (peroxisome)
   Genes: HGNC:16906

11. RE2525
   5,6-dihydroxyindole + glutathionate(1-) <-> 5-S-glutathionyl-aminochrome reduced  (peroxisome)
   Genes: HGNC:16906